Primary amine metabolism in Escherichia coli E482
Subsystem of AGORA2 Escherichia coli E482, a genome-scale metabolic model of Escherichia coli E482, version 2.01. It holds 3 reactions and 3 genes.

reaction | equation | compartment | EC | gene rule | PMID
Octopamine hydro-lyase (deaminating) | p-Hydroxyphenylethanolamine <=> (4-hydroxyphenyl)acetaldehyde + Ammonium | cytosol | - | WP_001319848.1 or ERDG_RS10040 | -
NADH:trimethylamine-N-oxide oxidoreductase, irreversible | FAD + H2O + trimethylamine => FADH2 + H+ + Trimethylamine N-oxide | cytosol | - | ERDG_RS08380 | -
NADH:trimethylamine-N-oxide oxidorductase, irreversible | 2 H+ + NADH + Trimethylamine N-oxide => H2O + NAD+ + trimethylamine | cytosol | - | ERDG_RS08380 | -

Genes: ERDG_RS08380, WP_001319848.1, ERDG_RS10040